Lactobacillus plantarum strain E2C5 (Tjmoutinho/Lactobacillus): Reactions with no subsystem (part 2 of 2)
Organism: Lactiplantibacillus plantarum
292 reactions and 253 genes.

145. 14-methyl-trans-hexa-dec-2-enoyl-ACP:NAD+ oxidoreductase (A-specific), EC 1.3.1.0
   NADH + H+ + 14-methyl-trans-hexa-dec-2-enoyl-ACP => NAD + 14-methyl-hexa-decanoyl-ACP  (cytosol)
   Genes: 1590_._194_._peg_._1169

146. DNA replication
   => DNA replication  (cytosol)
   Genes: 1590_._194_._peg_._125 and 1590_._194_._peg_._126 and 1590_._194_._peg_._129 and 1590_._194_._peg_._130 and 1590_._194_._peg_._132 and 1590_._194_._peg_._1501 and 1590_._194_._peg_._2299 and 1590_._194_._peg_._2315 and 1590_._194_._peg_._2413 and 1590_._194_._peg_._2914 and 1590_._194_._peg_._2921 and 1590_._194_._peg_._2922 and 1590_._194_._peg_._2931 and 1590_._194_._peg_._2957 and 1590_._194_._peg_._2964 and 1590_._194_._peg_._2965 and 1590_._194_._peg_._3628 and 1590_._194_._peg_._699 and 1590_._194_._peg_._705

147. ATP:guanidinoethyyl-methyl-phosphate phosphotransferase, EC 2.7.3.7
   ATP + Guanidinoethyl methyl phosphate <=> ADP + H+ + N'-Phosphoguanidinoethyl methyl phosphate  (cytosol)
   Genes: 1590_._194_._peg_._1767

148. ATP:D-ribose-5-phosphate 1-phosphotransferase, EC 2.7.1.18
   ATP + H+ + ribose-5-phosphate <=> ADP + Ribose 1,5-bisphosphate  (cytosol)
   Genes: 1590_._194_._peg_._3271

149. isopentadecanoyl-lipoteichoic acid synthesis (n=24), linked, glucose substituted, EC 2.4.1.52
   24 UDP-glucose + Isopentadecanoyllipoteichoic acid (n=24), linked, unsubstituted <=> 24 UDP + Isopentadecanoyllipoteichoic acid (n=24), linked, glucose substituted  (cytosol)
   Genes: 1590_._194_._peg_._1083 or 1590_._194_._peg_._1089 or 1590_._194_._peg_._1090 or 1590_._194_._peg_._1091 or 1590_._194_._peg_._1092

150. isohexadecanoyl-phosphatidate cytidylyltransferase, EC 2.7.7.41
   CTP + 1,2-diisohexadecanoyl-sn-glycerol 3-phosphate <=> PPi + H+ + CDP-1,2-diisohexadecanoylglycerol  (cytosol)
   Genes: 1590_._194_._peg_._910

151. rxn03463, EC 2.4.99.8
   CMP-N-acetylneuraminate + GT1a <=> CMP + H+ + GQ1  (cytosol)
   Genes: 1590_._194_._peg_._2327

152. Acylneuraminyl hydrolase, EC 3.2.1.18
   Neu5Ac + GT1b <=> H2O + GQ1  (cytosol)
   Genes: 1590_._194_._peg_._72

153. Lactose galactohydrolase, EC 3.2.1.108, 3.2.1.23
   H2O + LACT <=> D-Glucose + Galactose  (cytosol)
   Genes: 1590_._194_._peg_._3419 or 1590_._194_._peg_._3432 or 1590_._194_._peg_._3418 or 1590_._194_._peg_._3432

154. Maltodextrin glucosidase (maltopentaose)
   H2O + Maltopentaose <=> D-Glucose + Maltotetraose  (cytosol)
   Genes: 1590_._194_._peg_._272 or 1590_._194_._peg_._287 or 1590_._194_._peg_._290

155. D-Glucose-1-phosphate:D-glucose-1-phosphate 6-phosphotransferase, EC 2.7.1.41
   2 H+ + 2 Glucose-1-phosphate <=> D-Glucose + D-glucose-1,6-biphosphate  (cytosol)
   Genes: 1590_._194_._peg_._350

156. Maltodextrin glucosidase (maltohexaose)
   H2O + Maltohexaose <=> D-Glucose + Maltopentaose  (cytosol)
   Genes: 1590_._194_._peg_._272 or 1590_._194_._peg_._287 or 1590_._194_._peg_._290

157. Maltodextrin glucosidase (maltotetraose)
   H2O + Maltotetraose <=> D-Glucose + Amylotriose  (cytosol)
   Genes: 1590_._194_._peg_._272 or 1590_._194_._peg_._287 or 1590_._194_._peg_._290

158. D-glucose aldose-ketose-isomerase, EC 5.3.1.5
   D-Glucose <=> D-Fructose  (cytosol)
   Genes: 1590_._194_._peg_._2836

159. ATP:D-fructose 6-phosphotransferase, EC 2.7.1.1, 2.7.1.4
   ATP + D-Fructose <=> ADP + H+ + D-fructose-6-phosphate  (cytosol)
   Genes: 1590_._194_._peg_._282 or 1590_._194_._peg_._79

160. ITP:D-fructose-6-phosphate 1-phosphotransferase, EC 2.7.1.11
   ITP + D-fructose-6-phosphate <=> H+ + IDP + D-fructose-1,6-bisphosphate  (cytosol)
   Genes: 1590_._194_._peg_._1107 or 1590_._194_._peg_._1614

161. UTP:D-fructose-6-phosphate 1-phosphotransferase, EC 2.7.1.11
   UTP + D-fructose-6-phosphate <=> UDP + H+ + D-fructose-1,6-bisphosphate  (cytosol)
   Genes: 1590_._194_._peg_._1107 or 1590_._194_._peg_._1614

162. ADP:D-fructose-6-phosphate 1-phosphotransferase, EC 2.7.1.146
   ADP + D-fructose-6-phosphate <=> AMP + 2 H+ + D-fructose-1,6-bisphosphate  (cytosol)
   Genes: 1590_._194_._peg_._101 or 1590_._194_._peg_._3154

163. CTP:D-fructose-6-phosphate 1-phosphotransferase, EC 2.7.1.11
   CTP + D-fructose-6-phosphate <=> H+ + CDP + D-fructose-1,6-bisphosphate  (cytosol)
   Genes: 1590_._194_._peg_._1107 or 1590_._194_._peg_._1614

164. D-Mannitol-1-phosphate:NAD+ 5-oxidoreductase, EC 1.1.1.17
   NAD + D-mannitol-1-phosphate <=> NADH + H+ + D-fructose-6-phosphate  (cytosol)
   Genes: 1590_._194_._peg_._334 or 1590_._194_._peg_._334

165. D-mannose-6-phosphate aldose-ketose-isomerase, EC 5.3.1.8
   D-mannose-6-phosphate <=> D-fructose-6-phosphate  (cytosol)
   Genes: 1590_._194_._peg_._3274

166. D-glucose-6-phosphate aldose-ketose-isomerase, EC 5.3.1.9
   D-glucose-6-phosphate <=> D-fructose-6-phosphate  (cytosol)
   Genes: 1590_._194_._peg_._2836

167. Maltodextrin glucosidase (maltoheptaose)
   H2O + Maltoheptaose <=> D-Glucose + Maltohexaose  (cytosol)
   Genes: 1590_._194_._peg_._272 or 1590_._194_._peg_._287 or 1590_._194_._peg_._290

168. beta-glucosidase (methyl-alpha-D-glucoside), EC 3.2.1.21
   H2O + alpha-Methyl-D-glucoside <=> D-Glucose + Methanol  (cytosol)
   Genes: 1590_._194_._peg_._72

169. beta-glucosidase, EC 3.2.1.21
   H2O + beta-Methylglucoside <=> D-Glucose + Methanol  (cytosol)
   Genes: 1590_._194_._peg_._72

170. Gal-beta1->3GalNAc-beta1->4Gal-beta1->4Glc-beta1->1'Cer galactohydrolase, EC 3.2.1.23
   H2O + GA1 <=> Galactose + GA2  (cytosol)
   Genes: 1590_._194_._peg_._3432

171. rxn06752, EC 3.2.1.18
   H2O + GM2 <=> Neu5Ac + GA2  (cytosol)
   Genes: 1590_._194_._peg_._72

172. rxn06394, EC 3.2.1.18
   Neu5Ac + LacCer <=> H2O + GM3  (cytosol)
   Genes: 1590_._194_._peg_._72

173. rxn03467, EC 3.2.1.18
   H2O + GT1b <=> Neu5Ac + GD1b  (cytosol)
   Genes: 1590_._194_._peg_._72

174. rxn06760, EC 3.2.1.18
   Neu5Ac + GM1 <=> H2O + GD1a  (cytosol)
   Genes: 1590_._194_._peg_._72

175. rxn03185, EC 2.4.99.8
   CMP-N-acetylneuraminate + GD1a <=> CMP + H+ + GT1b  (cytosol)
   Genes: 1590_._194_._peg_._2327

176. rxn06759, EC 2.4.99.8
   CMP-N-acetylneuraminate + GM1 <=> CMP + H+ + GD1b  (cytosol)
   Genes: 1590_._194_._peg_._2327

177. ATP:nucleoside-phosphate phosphotransferase, EC 2.7.4.4
   ATP + Nucleoside phosphate <=> ADP + NDP  (cytosol)
   Genes: 1590_._194_._peg_._2318

178. myristoyl-lipoteichoic acid synthesis (n=24), unlinked, D-alanine substituted
   24 ATP + 24 D-Alanine + Myristoyllipoteichoic acid (n=24), linked, unsubstituted => 24 PPi + 24 AMP + 50 H+ + Myristoyllipoteichoic acid (n=24), linked, D-alanine substituted  (cytosol)
   Genes: 1590_._194_._peg_._940

179. L-Serine hydro-lyase (adding homocysteine), EC 4.2.1.22
   L-Serine + Homocysteine <=> H2O + Cystathionine  (cytosol)
   Genes: 1590_._194_._peg_._353 or 1590_._194_._peg_._353

180. CDP-diacylglycerol synthetase (n-C14:1), EC 2.7.7.41
   CTP + 1,2-ditetradec-7-enoyl-sn-glycerol 3-phosphate <=> PPi + H+ + CDP-1,2-ditetradec-7-enoylglycerol  (cytosol)
   Genes: 1590_._194_._peg_._910

181. NADH dehydrogenase (menaquinone-8 & 0 protons), EC 1.6.5.3
   NADH + H+ + Menaquinone 8 => NAD + Menaquinol 8  (cytosol)
   Genes: 1590_._194_._peg_._404

182. galactosyltransferase I (LPS core synthesis)
   UDP-glucose + glucosyl-inner core oligosaccharide lipid A <=> UDP + galactosyl-glucosyl-inner core oligosaccharide lipid A  (cytosol)
   Genes: 1590_._194_._peg_._1462

183. quinone reductase, EC 1.6.5.2, 1.6.5.3
   NADH + H+ + 2-Demethylmenaquinone 8 => NAD + 2-Demethylmenaquinol 8  (cytosol)
   Genes: 1590_._194_._peg_._404

184. Glycolate oxidase
   Glycolate + 2-Demethylmenaquinone 8 <=> Glyoxalate + 2-Demethylmenaquinol 8  (cytosol)
   Genes: 1590_._194_._peg_._382

185. aldehyde dehydrogenase (glyoxylate, NAD)
   H2O + NAD + Glyoxalate <=> NADH + 2 H+ + Oxalate  (cytosol)
   Genes: 1590_._194_._peg_._163

186. Glycolate oxidase
   Glycolate + Ubiquinone-8 <=> Glyoxalate + Ubiquinol-8  (cytosol)
   Genes: 1590_._194_._peg_._382

187. rxn02687, EC 1.1.1.379, 1.2.1.-
   NAD + (R)-Mandelate <=> NADH + H+ + Benzoylformate  (cytosol)
   Genes: 1590_._194_._peg_._2794

188. ATP:sedoheptulose 1-phosphotransferase, EC 2.7.1.3
   ATP + Volemulose <=> ADP + Sedoheptulose 1-phosphate  (cytosol)
   Genes: 1590_._194_._peg_._1707

189. reduced-riboflavin:NAD+ oxidoreductase, EC 1.5.1.30, 1.5.1.41
   NADH + 2 H+ + Riboflavin <=> NAD + Reduced riboflavin  (cytosol)
   Genes: 1590_._194_._peg_._2330

190. 2-Acetolactate carboxy-lyase, EC 4.1.1.5
   H+ + ALCTT => CO2 + ACTN  (cytosol)
   Genes: 1590_._194_._peg_._930

191. NAD kinase (dTTP), EC 2.7.1.23
   NAD + TTP <=> NADP + H+ + dTDP  (cytosol)
   Genes: 1590_._194_._peg_._3703

192. methionyl aminopeptidase
   H2O + gly-pro-L => Glycine + L-Proline  (cytosol)
   Genes: 1590_._194_._peg_._354 or 1590_._194_._peg_._2334

193. isotetradecanoyl-phosphatidate cytidylyltransferase, EC 2.7.7.41
   CTP + 1,2-diisotetradecanoyl-sn-glycerol 3-phosphate <=> PPi + H+ + CDP-1,2-diisotetradecanoylglycerol  (cytosol)
   Genes: 1590_._194_._peg_._910

194. lactate oxidation, EC 1.1.2.3
   L-Lactate + Ubiquinone-8 => Pyruvate + Ubiquinol-8  (cytosol)
   Genes: 1590_._194_._peg_._1393 or 1590_._194_._peg_._1541 or 1590_._194_._peg_._3244 or 1590_._194_._peg_._440 or 1590_._194_._peg_._587

195. 2-Acetolactate pyruvate-lyase (carboxylating), EC 2.2.1.6
   TPP + ALCTT <=> Pyruvate + 2-Hydroxyethyl-ThPP  (cytosol)
   Genes: 1590_._194_._peg_._1619

196. Biuret amidohydrolase, EC 3.5.1.84
   H2O + H+ + Biuret <=> CO2 + NH3 + Urea  (cytosol)
   Genes: 1590_._194_._peg_._2112 or 1590_._194_._peg_._3650

197. D-ribose aldose-ketose-isomerase, EC 5.3.1.20
   D-Ribose <=> D-Ribulose  (cytosol)
   Genes: 1590_._194_._peg_._1148

198. isopentadecanoyl-lipoteichoic acid synthesis (n=24), unlinked, D-alanine substituted
   24 ATP + 24 D-Alanine + Isopentadecanoyllipoteichoic acid (n=24), linked, unsubstituted => 24 PPi + 24 AMP + 48 H+ + Isopentadecanoyllipoteichoic acid (n=24), linked, D-alanine substituted  (cytosol)
   Genes: 1590_._194_._peg_._940

199. 14-methyl-trans-pentadec-2-enoyl-ACP:NAD+ oxidoreductase (A-specific), EC 1.3.1.0
   NADH + H+ + 14-methyl-trans-pentadec-2-enoyl-ACP => NAD + 14-methyl-pentadecanoyl-ACP  (cytosol)
   Genes: 1590_._194_._peg_._1169

200. Undecaprenyl-diphospho-N-acetylmuramoyl-(N-acetylglucosamine)-, EC 6.3.1.2
   ATP + NH3 + Undecaprenyl-diphospho-N-acetylmuramoyl-(N-acetylglucosamine)-L-alanyl-D-glutamyl-L-lysyl-D-alanyl-D-alanine => ADP + Phosphate + H+ + Undecaprenyl-diphospho-N-acetylmuramoyl-(N-acetylglucosamine)-L-alanyl-D-glutaminyl-L-lysyl-D-alanyl-D-alanine  (cytosol)
   Genes: 1590_._194_._peg_._2347

201. 10-methyl-trans-undec-2-enoyl-ACP:NAD+ oxidoreductase (A-specific), EC 1.3.1.0
   NADH + H+ + 10-methyl-trans-undec-2-enoyl-ACP => NAD + 10-methyl-undecanoyl-ACP  (cytosol)
   Genes: 1590_._194_._peg_._1169

202. 10-methyl-undecanoyl-ACP:malonyl-[acyl-carrier-protein] C-acyltransferase (decarboxylating), EC 2.3.1.0
   Malonyl-acyl-carrierprotein- + 10-methyl-undecanoyl-ACP => CO2 + ACP + 12-methyl-3-oxo-tridecanoyl-ACP  (cytosol)
   Genes: (1590_._194_._peg_._1159 or 1590_._194_._peg_._840) and 1590_._194_._peg_._1163

203. 6-methyl-trans-hept-2-enoyl-ACP:NAD+ oxidoreductase (A-specific), EC 1.3.1.0
   NADH + H+ + 6-methyl-trans-hept-2-enoyl-ACP => NAD + 6-methyl-heptanoyl-ACP  (cytosol)
   Genes: 1590_._194_._peg_._1169

204. 6-methyl-heptanoyl-ACP:malonyl-[acyl-carrier-protein] C-acyltransferase (decarboxylating), EC 2.3.1.0
   Malonyl-acyl-carrierprotein- + 6-methyl-heptanoyl-ACP => CO2 + ACP + 8-methyl-3-oxo-nonanoyl-ACP  (cytosol)
   Genes: (1590_._194_._peg_._1159 or 1590_._194_._peg_._840) and 1590_._194_._peg_._1163

205. guanylate kinase (GMP:dATP)
   H+ + dATP + GMP <=> GDP + dADP  (cytosol)
   Genes: 1590_._194_._peg_._2318

206. rxn03282, EC 1.1.1.1
   NAD + 5beta-Cholestane-3alpha,7alpha,26-triol <=> NADH + H+ + 3alpha,7alpha-Dihydroxy-5beta-cholestan-26-al  (cytosol)
   Genes: 1590_._194_._peg_._103 or 1590_._194_._peg_._1154 or 1590_._194_._peg_._2013 or 1590_._194_._peg_._2157 or 1590_._194_._peg_._421

207. Isomaltose 6-alpha-D-glucanohydrolase, EC 3.2.1.10
   H2O + Brachiose => 2 D-Glucose  (cytosol)
   Genes: 1590_._194_._peg_._272 or 1590_._194_._peg_._287 or 1590_._194_._peg_._290

208. RNA transcription
   => RNA transcription  (cytosol)
   Genes: 1590_._194_._peg_._123 and 1590_._194_._peg_._155 and 1590_._194_._peg_._156 and 1590_._194_._peg_._1575 and 1590_._194_._peg_._1607 and 1590_._194_._peg_._1608 and 1590_._194_._peg_._2300 and 1590_._194_._peg_._917 and 1590_._194_._peg_._973

209. farnesyl-diphosphate:farnesyl-diphosphate farnesyltransferase (4,4'-diapophytoene forming), EC 2.5.1.96
   2 PPi + 2 H+ + Dehydrosqualene => 2 Farnesyldiphosphate  (cytosol)
   Genes: 1590_._194_._peg_._1070

210. N-Methylhexanamide amidohydrolase, EC 3.5.1.39
   H2O + N-Methylhexanamide <=> Methanamine + Hexanoate  (cytosol)
   Genes: 1590_._194_._peg_._3197

211. CDP-diacylglycerol synthetase (n-C12:0), EC 2.7.7.41
   CTP + 1,2-didodecanoyl-sn-glycerol 3-phosphate <=> PPi + H+ + CDP-1,2-didodecanoylglycerol  (cytosol)
   Genes: 1590_._194_._peg_._910

212. alpha-D-Hexose 1-phosphate 1,6-phosphomutase, EC 5.4.2.2
   alpha-D-Hexose 1-phosphate <=> alpha-D-Hexose 6-phosphate  (cytosol)
   Genes: 1590_._194_._peg_._150 or 1590_._194_._peg_._179

213. aldehyde dehydrogenase (aminoacetaldehyde, NAD)
   H2O + NAD + Aminoacetaldehyde => NADH + Glycine + 2 H+  (cytosol)
   Genes: 1590_._194_._peg_._163

214. isotetradecanoyl-lipoteichoic acid synthesis (n=24), unlinked, D-alanine substituted
   24 ATP + 24 D-Alanine + Isotetradecanoyllipoteichoic acid (n=24), linked, unsubstituted => 24 PPi + 24 AMP + 48 H+ + Isotetradecanoyllipoteichoic acid (n=24), linked, D-alanine substituted  (cytosol)
   Genes: 1590_._194_._peg_._940

215. aminopeptidase, EC 3.4.13.18
   H2O + Ala-Leu => L-Alanine + L-Leucine  (cytosol)
   Genes: 1590_._194_._peg_._354 or 1590_._194_._peg_._2334

216. Secondary_alcohol:NAD+ oxidoreductase, EC 1.1.1.1
   NAD + Secondary alcohol <=> NADH + H+ + Ketone  (cytosol)
   Genes: 1590_._194_._peg_._103 or 1590_._194_._peg_._1154 or 1590_._194_._peg_._2013 or 1590_._194_._peg_._2157 or 1590_._194_._peg_._421

217. myristoyl-lipoteichoic acid synthesis (n=24), linked, glucose substituted, EC 2.4.1.52
   24 UDP-glucose + Myristoyllipoteichoic acid (n=24), linked, unsubstituted <=> 24 UDP + Myristoyllipoteichoic acid (n=24), linked, glucose substituted  (cytosol)
   Genes: 1590_._194_._peg_._1083 or 1590_._194_._peg_._1089 or 1590_._194_._peg_._1090 or 1590_._194_._peg_._1091 or 1590_._194_._peg_._1092

218. Protein biosynthesis
   => Protein biosynthesis  (cytosol)
   Genes: (1590_._194_._peg_._1587 or 1590_._194_._peg_._3697) and (1590_._194_._peg_._1613 or 1590_._194_._peg_._553) and (1590_._194_._peg_._1667 or 1590_._194_._peg_._3049) and (1590_._194_._peg_._2358 or 1590_._194_._peg_._863) and 1590_._194_._peg_._1096 and 1590_._194_._peg_._124 and 1590_._194_._peg_._131 and 1590_._194_._peg_._133 and 1590_._194_._peg_._135 and 1590_._194_._peg_._1496 and 1590_._194_._peg_._1497 and 1590_._194_._peg_._1498 and 1590_._194_._peg_._1561 and 1590_._194_._peg_._1562 and 1590_._194_._peg_._1574 and 1590_._194_._peg_._1576 and 1590_._194_._peg_._1577 and 1590_._194_._peg_._1581 and 1590_._194_._peg_._1582 and 1590_._194_._peg_._1583 and 1590_._194_._peg_._1584 and 1590_._194_._peg_._1585 and 1590_._194_._peg_._1586 and 1590_._194_._peg_._1588 and 1590_._194_._peg_._1589 and 1590_._194_._peg_._1590 and 1590_._194_._peg_._1591 and 1590_._194_._peg_._1592 and 1590_._194_._peg_._1593 and 1590_._194_._peg_._1594 and 1590_._194_._peg_._1595 and 1590_._194_._peg_._1596 and 1590_._194_._peg_._1597 and 1590_._194_._peg_._1598 and 1590_._194_._peg_._1599 and 1590_._194_._peg_._1600 and 1590_._194_._peg_._1601 and 1590_._194_._peg_._1604 and 1590_._194_._peg_._1605 and 1590_._194_._peg_._2212 and 1590_._194_._peg_._2291 and 1590_._194_._peg_._2295 and 1590_._194_._peg_._2306 and 1590_._194_._peg_._2314 and 1590_._194_._peg_._2335 and 1590_._194_._peg_._2337 and 1590_._194_._peg_._2374 and 1590_._194_._peg_._2375 and 1590_._194_._peg_._2409 and 1590_._194_._peg_._2410 and 1590_._194_._peg_._2412 and 1590_._194_._peg_._2502 and 1590_._194_._peg_._3178 and 1590_._194_._peg_._3215 and 1590_._194_._peg_._3223 and 1590_._194_._peg_._3626 and 1590_._194_._peg_._3627 and 1590_._194_._peg_._3674 and 1590_._194_._peg_._511 and 1590_._194_._peg_._530 and 1590_._194_._peg_._561 and 1590_._194_._peg_._594 and 1590_._194_._peg_._599 and 1590_._194_._peg_._857 and 1590_._194_._peg_._858 and 1590_._194_._peg_._868 and 1590_._194_._peg_._869 and 1590_._194_._peg_._905 and 1590_._194_._peg_._953 and 1590_._194_._peg_._954 and 1590_._194_._peg_._962 and 1590_._194_._peg_._970 and 1590_._194_._peg_._971

219. CDP-diacylglycerol synthetase (n-C16:1), EC 2.7.7.41
   CTP + 1,2-dihexadec-9-enoyl-sn-glycerol 3-phosphate <=> PPi + H+ + CDP-1,2-dihexadec-9-enoylglycerol  (cytosol)
   Genes: 1590_._194_._peg_._910

220. anteisopentadecanoyl-phosphatidate cytidylyltransferase, EC 2.7.7.41
   CTP + 1,2-dianteisopentadecanoyl-sn-glycerol 3-phosphate <=> PPi + H+ + CDP-1,2-dianteisopentadecanoylglycerol  (cytosol)
   Genes: 1590_._194_._peg_._910

221. palmitoyl-lipoteichoic acid synthesis (n=24), unlinked, D-alanine substituted
   24 ATP + 24 D-Alanine + Palmitoyllipoteichoic acid (n=24), linked, unsubstituted => 24 PPi + 24 AMP + 48 H+ + Palmitoyllipoteichoic acid (n=24), linked, D-alanine substituted  (cytosol)
   Genes: 1590_._194_._peg_._940

222. isohexadecanoyl-lipoteichoic acid synthesis (n=24), unlinked, D-alanine substituted
   24 ATP + 24 D-Alanine + Isohexadecanoyllipoteichoic acid (n=24), linked, unsubstituted => 24 PPi + 24 AMP + 48 H+ + Isohexadecanoyllipoteichoic acid (n=24), linked, D-alanine substituted  (cytosol)
   Genes: 1590_._194_._peg_._940

223. Maltodextrin glucosidase (dextrin)
   5 H2O + Dextrin => 6 D-Glucose  (cytosol)
   Genes: 1590_._194_._peg_._272 or 1590_._194_._peg_._287 or 1590_._194_._peg_._290

224. anteisopentadecanoyl-lipoteichoic acid synthesis (n=24), linked, glucose substituted, EC 2.4.1.52
   24 UDP-glucose + Anteisopentadecanoyllipoteichoic acid (n=24), linked, unsubstituted <=> 24 UDP + Anteisopentadecanoyllipoteichoic acid (n=24), linked, glucose substituted  (cytosol)
   Genes: 1590_._194_._peg_._1083 or 1590_._194_._peg_._1089 or 1590_._194_._peg_._1090 or 1590_._194_._peg_._1091 or 1590_._194_._peg_._1092

225. UDPglucosamine 4-epimerase, EC 5.1.3.16
   UDP-glucosamine <=> UDP-galactosamine  (cytosol)
   Genes: 1590_._194_._peg_._1449 or 1590_._194_._peg_._3421 or 1590_._194_._peg_._3608 or 1590_._194_._peg_._695

226. Arbutin 6-phosphate glucohydrolase, EC 3.2.1.86
   H2O + Arbutin-6P <=> D-glucose-6-phosphate + Quinol  (cytosol)
   Genes: 1590_._194_._peg_._1711 or 1590_._194_._peg_._1942 or 1590_._194_._peg_._2048 or 1590_._194_._peg_._2493 or 1590_._194_._peg_._2631 or 1590_._194_._peg_._2632 or 1590_._194_._peg_._3393 or 1590_._194_._peg_._3394 or 1590_._194_._peg_._3397 or 1590_._194_._peg_._517

227. trehalose 6-phosphate:phosphate b-D-glucosyltransferase, EC 2.4.1.216
   Phosphate + Trehalose 6-phosphate <=> D-glucose-6-phosphate + beta-D-Glucose 1-phosphate  (cytosol)
   Genes: 1590_._194_._peg_._151

228. 6-phospho-beta-glucosidase
   H2O + Salicin-6P => D-glucose-6-phosphate + Saligenin  (cytosol)
   Genes: 1590_._194_._peg_._1711 or 1590_._194_._peg_._1942 or 1590_._194_._peg_._2048 or 1590_._194_._peg_._2493 or 1590_._194_._peg_._2631 or 1590_._194_._peg_._2632 or 1590_._194_._peg_._3393 or 1590_._194_._peg_._3394 or 1590_._194_._peg_._3397 or 1590_._194_._peg_._517

229. citrate oxaloacetate-lyase (forming acetate from the pro-S carboxymethyl group of citrate), EC 4.1.3.6
   Citrate <=> Acetate + Oxaloacetate  (cytosol)
   Genes: 1590_._194_._peg_._1535 or 1590_._194_._peg_._1534 or 1590_._194_._peg_._1536

230. ATP:erythritol 4-phosphotransferase, EC 2.7.1.27
   ATP + Phycite <=> ADP + D-Erythritol 4-phosphate  (cytosol)
   Genes: 1590_._194_._peg_._1774 or 1590_._194_._peg_._457

231. 3-Oxooctodecanoyl-ACP:malonyl-[acyl-carrier-protein] C-acyltransferase (decarboxylating), EC 2.3.1.0
   hexadecanoyl-acp + Malonyl-acyl-carrierprotein- => CO2 + ACP + 3-Oxooctodecanoyl-ACP  (cytosol)
   Genes: (1590_._194_._peg_._1159 or 1590_._194_._peg_._840) and 1590_._194_._peg_._1163

232. rxn04132
   H2O + 5-Hydroxyisourate => CO2 + H+ + (R)-Allantoin  (cytosol)

233. L-Lactate dehydrogenase (menaquinone), EC 1.1.2.3
   L-Lactate + Menaquinone 8 => Pyruvate + Menaquinol 8  (cytosol)
   Genes: 1590_._194_._peg_._1393 or 1590_._194_._peg_._1541 or 1590_._194_._peg_._3244 or 1590_._194_._peg_._440 or 1590_._194_._peg_._587

234. anteisopentadecanoyl-lipoteichoic acid synthesis (n=24), unlinked, D-alanine substituted
   24 ATP + 24 D-Alanine + Anteisopentadecanoyllipoteichoic acid (n=24), linked, unsubstituted => 24 PPi + 24 AMP + 47 H+ + Anteisopentadecanoyllipoteichoic acid (n=24), linked, D-alanine substituted  (cytosol)
   Genes: 1590_._194_._peg_._940

235. Se-Adenosylselenohomocysteine hydrolase, EC 3.3.1.1
   H2O + Se-Adenosylselenohomocysteine <=> Adenosine + Selenohomocysteine  (cytosol)
   Genes: 1590_._194_._peg_._1151

236. L-Serine hydro-lyase (adding homocysteine), EC 4.2.1.22
   L-Serine + Selenohomocysteine <=> H2O + Selenocystathionine  (cytosol)
   Genes: 1590_._194_._peg_._353

237. ATP:protein-L-histidine N(pi)-phosphotransferase, EC 2.7.13.1
   ATP + Protein histidine <=> ADP + H+ + Protein N-pros-phosphohistidine  (cytosol)
   Genes: 1590_._194_._peg_._307 or 1590_._194_._peg_._3146 or 1590_._194_._peg_._401

238. isotetradecanoyl-lipoteichoic acid synthesis (n=24), linked, glucose substituted, EC 2.4.1.52
   24 UDP-glucose + Isotetradecanoyllipoteichoic acid (n=24), linked, unsubstituted <=> 24 UDP + Isotetradecanoyllipoteichoic acid (n=24), linked, glucose substituted  (cytosol)
   Genes: 1590_._194_._peg_._1083 or 1590_._194_._peg_._1089 or 1590_._194_._peg_._1090 or 1590_._194_._peg_._1091 or 1590_._194_._peg_._1092

239. CDP-diacylglycerol synthetase (n-C18:1), EC 2.7.7.41
   CTP + 1,2-dioctadec-11-enoyl-sn-glycerol 3-phosphate <=> PPi + H+ + CDP-1,2-dioctadec-11-enoylglycerol  (cytosol)
   Genes: 1590_._194_._peg_._910

240. rxn06750, EC 2.4.99.8
   CMP-N-acetylneuraminate + GM2 <=> CMP + H+ + GD2  (cytosol)
   Genes: 1590_._194_._peg_._2327

241. CDP-diacylglycerol synthetase (n-C16:0), EC 2.7.7.41
   CTP + 1,2-dihexadecanoyl-sn-glycerol 3-phosphate <=> PPi + H+ + CDP-1,2-dihexadecanoylglycerol  (cytosol)
   Genes: 1590_._194_._peg_._910

242. PPTT, EC 2.5.1.-, 2.5.1.33
   Isopentenyldiphosphate + pendp => PPi + H+ + all-trans-Hexaprenyl diphosphate  (cytosol)
   Genes: (1590_._194_._peg_._1509 or 1590_._194_._peg_._1573) or 1590_._194_._peg_._1572

243. trans-hexaprenyltranstransferase, EC 2.5.1.-, 2.5.1.30
   Isopentenyldiphosphate + all-trans-Hexaprenyl diphosphate => PPi + H+ + all-trans-Heptaprenyl diphosphate  (cytosol)
   Genes: (1590_._194_._peg_._1509 or 1590_._194_._peg_._1573) and 1590_._194_._peg_._1572

244. rxn12008, EC 2.5.1.-
   Isopentenyldiphosphate + all-trans-Heptaprenyl diphosphate => PPi + H+ + Farnesylfarnesylgeraniol  (cytosol)

245. 4-methyl-trans-pent-2-enoyl-ACP:NAD+ oxidoreductase (A-specific), EC 1.3.1.0
   NADH + H+ + 4-methyl-trans-pent-2-enoyl-ACP => NAD + 4-methyl-pentanoyl-ACP  (cytosol)
   Genes: 1590_._194_._peg_._1169

246. 4-methyl-pentanoyl-ACP:malonyl-[acyl-carrier-protein] C-acyltransferase (decarboxylating), EC 2.3.1.0
   Malonyl-acyl-carrierprotein- + 4-methyl-pentanoyl-ACP => CO2 + ACP + 6-methyl-3-oxo-heptanoyl-ACP  (cytosol)
   Genes: (1590_._194_._peg_._1159 or 1590_._194_._peg_._840) and 1590_._194_._peg_._1163

247. 12-methyl-trans-tridec-2-enoyl-ACP:NAD+ oxidoreductase (A-specific), EC 1.3.1.0
   NADH + H+ + 12-methyl-trans-tridec-2-enoyl-ACP => NAD + 12-methyl-tridecanoyl-ACP  (cytosol)
   Genes: 1590_._194_._peg_._1169

248. 12-methyl-tridecanoyl-ACP:malonyl-[acyl-carrier-protein] C-acyltransferase (decarboxylating), EC 2.3.1.0
   Malonyl-acyl-carrierprotein- + 12-methyl-tridecanoyl-ACP => CO2 + ACP + 14-methyl-3-oxo-pentadecanoyl-ACP  (cytosol)
   Genes: (1590_._194_._peg_._1159 or 1590_._194_._peg_._840) and 1590_._194_._peg_._1163

249. [Protein]-L-serine epimerase, EC 5.1.1.16
   Protein serine <=> [Protein]-D-serine  (cytosol)
   Genes: 1590_._194_._peg_._3170

250. ADP:D-ribose-5-phosphate adenylyltransferase, EC 2.7.7.35
   ADP + ribose-5-phosphate <=> Phosphate + ADPribose  (cytosol)
   Genes: 1590_._194_._peg_._1391

251. CMP-N-acetylneuraminate:alpha-N-acetylneuraminyl-2,3-beta-D-galactoside alpha-2,8-N-acetylneuraminyltransferase, EC 2.4.99.8
   CMP-N-acetylneuraminate + alpha-N-Acetylneuraminyl-2,3-beta-D-galactosyl-R <=> CMP + H+ + alpha-N-Acetylneuraminyl-2,8-alpha-N-acetylneuraminyl-2,3-beta-D- galactosyl-R  (cytosol)
   Genes: 1590_._194_._peg_._2327

252. isohexadecanoyl-lipoteichoic acid synthesis (n=24), linked, glucose substituted, EC 2.4.1.52
   24 UDP-glucose + Isohexadecanoyllipoteichoic acid (n=24), linked, unsubstituted <=> 24 UDP + Isohexadecanoyllipoteichoic acid (n=24), linked, glucose substituted  (cytosol)
   Genes: 1590_._194_._peg_._1083 or 1590_._194_._peg_._1089 or 1590_._194_._peg_._1090 or 1590_._194_._peg_._1091 or 1590_._194_._peg_._1092

253. Lysolecithin 2,3-acylmutase, EC 5.4.1.1
   3-Lysolecithin <=> 2-Lysolecithin  (cytosol)
   Genes: 1590_._194_._peg_._1790

254. ADP:alpha-D-aldose-1-phosphate adenylyltransferase, EC 2.7.7.36
   ADP + beta-L-Aldose 1-phosphate <=> Phosphate + H+ + ADP-aldose  (cytosol)
   Genes: 1590_._194_._peg_._2511 or 1590_._194_._peg_._2512

255. isopentadecanoyl-phosphatidate cytidylyltransferase, EC 2.7.7.41
   CTP + 1,2-diisopentadecanoyl-sn-glycerol 3-phosphate <=> PPi + H+ + CDP-1,2-diisopentadecanoylglycerol  (cytosol)
   Genes: 1590_._194_._peg_._910

256. Dihydrolipoamide:NAD+ oxidoreductase, EC 1.8.1.4
   NAD + Dihydrolipoamide <=> NADH + H+ + Lipoamide  (cytosol)
   Genes: 1590_._194_._peg_._3646

257. 2-oxoglutarate:[dihydrolipoyllysine-residue succinyltransferase]-lipoyllysine 2-oxidoreductase (decarboxylating, acceptor-succinylating), EC 1.2.4.2
   2-Oxoglutarate + H+ + Lipoamide <=> CO2 + S-Succinyldihydrolipoamide  (cytosol)
   Genes: 1590_._194_._peg_._1946

258. Glycolate oxidase
   Glycolate + Menaquinone 8 => Glyoxalate + Menaquinol 8  (cytosol)
   Genes: 1590_._194_._peg_._382

259. 6-phospho-beta-D-glucosyl-(1->4)-D-glucose 6-phosphoglucohydrolase, EC 3.2.1.86
   H2O + cellobiose 6-phoshate => D-Glucose + D-glucose-6-phosphate  (cytosol)
   Genes: (1590_._194_._peg_._1711 or 1590_._194_._peg_._1942 or 1590_._194_._peg_._2048 or 1590_._194_._peg_._2493 or 1590_._194_._peg_._2631 or 1590_._194_._peg_._2632 or 1590_._194_._peg_._3393 or 1590_._194_._peg_._3394 or 1590_._194_._peg_._3397 or 1590_._194_._peg_._517) or (1590_._194_._peg_._1711 or 1590_._194_._peg_._1942 or 1590_._194_._peg_._2048 or 1590_._194_._peg_._2493 or 1590_._194_._peg_._2631 or 1590_._194_._peg_._2632 or 1590_._194_._peg_._3393 or 1590_._194_._peg_._3394 or 1590_._194_._peg_._3397 or 1590_._194_._peg_._517)

260. 8-methyl-trans-non-2-enoyl-ACP:NAD+ oxidoreductase (A-specific), EC 1.3.1.0
   NADH + H+ + 8-methyl-trans-non-2-enoyl-ACP => NAD + 8-methyl-nonanoyl-ACP  (cytosol)
   Genes: 1590_._194_._peg_._1169

261. 8-methyl-nonanoyl-ACP:malonyl-[acyl-carrier-protein] C-acyltransferase (decarboxylating), EC 2.3.1.0
   Malonyl-acyl-carrierprotein- + 8-methyl-nonanoyl-ACP => CO2 + ACP + 10-methyl-3-oxo-undecanoyl-ACP  (cytosol)
   Genes: (1590_._194_._peg_._1159 or 1590_._194_._peg_._840) and 1590_._194_._peg_._1163

262. Undecaprenyl-diphospho-N-acetylmuramoyl-(N-acetylglucosamine)-, EC 6.3.1.2
   ATP + NH3 + Undecaprenyl-diphospho-N-acetylmuramoyl--N-acetylglucosamine-L-ala-D-glu-meso-2-6-diaminopimeloyl-D-ala-D-ala => ADP + Phosphate + H+ + Undecaprenyl-diphospho-N-acetylmuramoyl-(N-acetylglucosamine)-L-alanyl-D-glutaminyl-meso-2,6-diaminopimeloyl-D-alanyl-D-alanine  (cytosol)
   Genes: 1590_._194_._peg_._2347

263. adenylate kinase (Inorganic triphosphate)
   AMP + Triphosphate <=> ADP + PPi  (cytosol)
   Genes: 1590_._194_._peg_._1579

264. rxn04133
   H2O + 5-Hydroxyisourate => CO2 + H+ + Allantoin  (cytosol)

265. Acetamide amidohydrolase, EC 3.5.1.4
   H2O + Acetamide => NH3 + Acetate  (cytosol)
   Genes: 1590_._194_._peg_._510

266. hydrogen peroxide reductase (thioredoxin), EC 1.11.1.-
   H2O2 + trdrd => 2 H2O + trdox  (cytosol)
   Genes: Thioredoxin or Thioredoxin or Thioredoxin

267. trans-Octodec-2-enoyl-ACP:NAD+ oxidoreductase (A-specific), EC 1.3.1.0
   NADH + H+ + trans-Octodec-2-enoyl-ACP => NAD + Octodecanoyl-ACP  (cytosol)
   Genes: 1590_._194_._peg_._1169

268. CDP-diacylglycerol synthetase (n-C14:0), EC 2.7.7.41
   CTP + 1,2-ditetradecanoyl-sn-glycerol 3-phosphate <=> PPi + H+ + CDP-1,2-ditetradecanoylglycerol  (cytosol)
   Genes: 1590_._194_._peg_._910

269. 2-dehydropantoate formaldehyde-lyase (3-methyl-2-oxobutanoate-forming), EC 2.1.2.11, 4.1.2.12
   2-Dehydropantoate <=> Formaldehyde + 3-Methyl-2-oxobutanoate  (cytosol)
   Genes: 1590_._194_._peg_._2685

270. formaldehyde:NAD+ oxidoreductase (mycothiol-formylating), EC 1.2.1.-, 1.2.1.66
   NAD + Formaldehyde + Mycothiol <=> NADH + H+ + S-Formylmycothiol  (cytosol)
   Genes: 1590_._194_._peg_._2794

271. rxn11584, EC 3.1.8.1
   H2O + Aryl dialkyl phosphate <=> H+ + Phenol + Dialkyl phosphate  (cytosol)
   Genes: 1590_._194_._peg_._693

272. Lysophospholipase L1 (2-acylglycerophosphoglycerol, n-C18:0) (periplasm), EC 3.1.1.5
   H+ + ocdca + Glycerophosphoglycerol => H2O + 1-Acyl-sn-glycero-3-phosphoglycerol octadecanoyl  (cytosol)

273. Phospholipase A2 (phosphatidylglycerol, n-C18:0) (periplasm), EC 3.1.1.4
   H+ + ocdca + 1-Acyl-sn-glycero-3-phosphoglycerol octadecanoyl => H2O + Phosphatidylglycerol dioctadecanoyl  (cytosol)

274. stearoyl-cardiolipin synthase
   2 Phosphatidylglycerol dioctadecanoyl => Glycerol + Stearoylcardiolipin (B. subtilis)  (cytosol)

275. CDP-glycerol:poly(glycerophosphate) glycerophosphotransferase, EC 2.7.8.12
   45 CDPglycerol + N-Acetyl-beta-D-mannosaminyl-1,4-N-acetyl-D- glucosaminyldiphosphoundecaprenol => 45 CMP + 45 H+ + Prenol-45n teichoic acid  (cytosol)

276. Poly(glycerol-phosphate) alpha-glucosyltransferase, EC 2.4.1.52
   45 UDP-glucose + Prenol-45n teichoic acid <=> 45 UDP + Prenol-45n teichoic acid-glucose substituted  (cytosol)
   Genes: 1590_._194_._peg_._1083 or 1590_._194_._peg_._1089 or 1590_._194_._peg_._1090 or 1590_._194_._peg_._1091 or 1590_._194_._peg_._1092

277. D-alanine-poly(phosphoribitol) ligase, EC 6.1.1.13
   45 ATP + 45 D-Alanine + Prenol-45n teichoic acid => 45 PPi + 45 AMP + 90 H+ + Prenol-45n teichoic acid-alanine substituted  (cytosol)
   Genes: 1590_._194_._peg_._937 and 1590_._194_._peg_._938 and 1590_._194_._peg_._940

278. 2-octaprenylphenol hydroxylase
   O2 + 2 2-Octaprenylphenol => 2 2-Octaprenyl-6-hydroxyphenol  (cytosol)

279. 2-octaprenyl-6-methoxyphenol hydroxylase
   O2 + 2-Octaprenyl-6-methoxyphenol => H2O + 2-Octaprenyl-6-methoxy-1,4-benzoquinone  (cytosol)

280. Adenosine 3',5'-bisphosphate 3'-phosphohydrolase, EC 3.1.3.7
   H2O + Adenosine 3-5-bisphosphate => Phosphate + AMP  (cytosol)

281. TECA4S
   H2O + 30 UDP-glucose + 30 UDP-N-acetyl-D-galactosamine => 30 UDP + 30 H+ + 30 UMP + tcam  (cytosol)

282. Lysophospholipase L2 (2-acylglycerophosphoethanolamine, n-C18:0), EC 3.1.1.5
   H+ + Glycerophosphoethanolamine + ocdca => H2O + 2-Acyl-sn-glycero-3-phosphoethanolamine (n-C18:0)  (cytosol)

283. Phospholipase A1 (phosphatidylethanolamine, n-C18:0) (periplasm), EC 3.1.1.32
   H+ + ocdca + 2-Acyl-sn-glycero-3-phosphoethanolamine (n-C18:0) => H2O + phosphatidylethanolamine dioctadecanoyl  (cytosol)

284. Methyltransferase, EC 2.1.1.-
   S-Adenosyl-L-methionine + Tetrahydropteroyltri-L-glutamate => S-Adenosyl-homocysteine + H+ + 5-Methyltetrahydropteroyltri-L-glutamate  (cytosol)
   Genes: 1590_._194_._peg_._2514 or 1590_._194_._peg_._2951 or 1590_._194_._peg_._2952

285. S-Adenosyl-L-methionine:unsaturated-phospholipid methyltransferase (methenylating), EC 2.1.1.16
   S-Adenosyl-L-methionine + Phospholipid olefinic fatty acid <=> S-Adenosyl-homocysteine + H+ + Phospholipid methylene fatty acid  (cytosol)
   Genes: 1590_._194_._peg_._3462

286. S-adenosylmethione:2-demthylmenaquinone methyltransferase (menaquinone 7)
   S-Adenosyl-homocysteine + H+ + Menaquinone 7 => S-Adenosyl-L-methionine + 2dmmq7  (cytosol)

287. 1,4-dihydroxy-2-naphthoate octaprenyltransferase
   NADH + CO2 + PPi + H+ + 2dmmq7 => NAD + 1-4-Dihydroxy-2-naphthoate + all-trans-Heptaprenyl diphosphate  (cytosol)

288. ADP:alpha-D-aldose-1-phosphate adenylyltransferase, EC 2.7.7.36
   ADP + Glucose-1-phosphate <=> Phosphate + ADPglucose  (cytosol)
   Genes: 1590_._194_._peg_._2511 or 1590_._194_._peg_._2512

289. glycogen synthase (ADPGlc), EC 2.4.1.21
   ADPglucose + glycogen(n-1) <=> ADP + Glycogen  (cytosol)
   Genes: 1590_._194_._peg_._145

290. 1,4-alpha-glucan-branching enzyme
   Phosphate + Glycogen <=> Glucose-1-phosphate + glycogen(n-1)  (cytosol)
   Genes: 1590_._194_._peg_._146

291. biotin-carboxyl-carrier-protein:carbon-dioxide ligase (ADP-forming), EC 6.3.4.14
   ATP + H2CO3 + Holo-[carboxylase] <=> ADP + Phosphate + H+ + Carboxybiotin-carboxyl-carrier protein  (cytosol)
   Genes: (1590_._194_._peg_._1166 or 1590_._194_._peg_._842) and (1590_._194_._peg_._1756 or 1590_._194_._peg_._429)

292. Acetyl-CoA:carbon-dioxide ligase (ADP-forming), EC 6.4.1.2
   Acetyl-CoA + Carboxybiotin-carboxyl-carrier protein => Malonyl-CoA + Holo-[carboxylase]  (cytosol)
   Genes: (1590_._194_._peg_._1167 or 1590_._194_._peg_._843) and (1590_._194_._peg_._1168 or 1590_._194_._peg_._844)